Microbial metabolism in diverse environments - Shewanella putrefaciens CN-32 (part 1 of 2)
KEGG pathway spc01120
Organism: Shewanella putrefaciens CN-32 (Prokaryotes > Bacteria > other Gammaproteobacteria > Shewanella)
The steps and any description are KEGG's general ones. This genome's genes are matched to them by orthology.
Class: Pathway map

## Pentose phosphate pathway (Pentose phosphate cycle) (module M00004, complete in this genome)
1. beta-D-Glucose 6-phosphate <=> D-Glucono-1,5-lactone 6-phosphate. beta-D-Glucose 6-phosphate + NADP+ <=> D-Glucono-1,5-lactone 6-phosphate + NADPH + H+ (R02736, EC 1.1.1.363, 1.1.1.49). Catalysed by glucose-6-phosphate 1-dehydrogenase: Sputcn32_1866. Alternatively: beta-D-Glucose 6-phosphate + NAD+ <=> D-Glucono-1,5-lactone 6-phosphate + NADH + H+ (R10907, EC 1.1.1.363). Catalysed by glucose-6-phosphate 1-dehydrogenase: Sputcn32_1866.
2. D-Glucono-1,5-lactone 6-phosphate <=> 6-Phospho-D-gluconate. D-Glucono-1,5-lactone 6-phosphate + H2O <=> 6-Phospho-D-gluconate (R02035, EC 3.1.1.31). Catalysed by 6-phosphogluconolactonase: Sputcn32_1867.
3. 6-Phospho-D-gluconate <=> D-Ribulose 5-phosphate. 6-Phospho-D-gluconate + NADP+ <=> D-Ribulose 5-phosphate + CO2 + NADPH + H+ (R01528, EC 1.1.1.44). Catalysed by 6-phosphogluconate dehydrogenase: Sputcn32_1723. Alternatively: 6-Phospho-D-gluconate + NAD+ <=> D-Ribulose 5-phosphate + CO2 + NADH + H+ (R10221, EC 1.1.1.343). Catalysed by 6-phosphogluconate dehydrogenase: Sputcn32_1723.
4. D-Ribulose 5-phosphate <=> D-Xylulose 5-phosphate (R01529, EC 5.1.3.1). Catalysed by ribulose-phosphate 3-epimerase: Sputcn32_3700.
5. From the product of step 3: D-Ribulose 5-phosphate <=> D-Ribose 5-phosphate. D-Ribose 5-phosphate <=> D-Ribulose 5-phosphate (R01056, EC 5.3.1.6). Catalysed by ribose 5-phosphate isomerase A: Sputcn32_2931.
6. D-Ribose 5-phosphate + D-Xylulose 5-phosphate <=> Sedoheptulose 7-phosphate + D-Glyceraldehyde 3-phosphate. Sedoheptulose 7-phosphate + D-Glyceraldehyde 3-phosphate <=> D-Ribose 5-phosphate + D-Xylulose 5-phosphate (R01641, EC 2.2.1.1). Catalysed by transketolase: Sputcn32_0872.
7. Sedoheptulose 7-phosphate + D-Glyceraldehyde 3-phosphate <=> D-Erythrose 4-phosphate + D-Fructose 6-phosphate (R08575, EC 2.2.1.2). Catalysed by transaldolase: Sputcn32_1049.
8. D-Erythrose 4-phosphate + D-Xylulose 5-phosphate <=> D-Fructose 6-phosphate + D-Glyceraldehyde 3-phosphate. D-Fructose 6-phosphate + D-Glyceraldehyde 3-phosphate <=> D-Erythrose 4-phosphate + D-Xylulose 5-phosphate (R01067, EC 2.2.1.1). Catalysed by transketolase: Sputcn32_0872.
9. D-Fructose 6-phosphate <=> alpha-D-Glucose 6-phosphate. alpha-D-Glucose 6-phosphate <=> D-Fructose 6-phosphate (R13199, EC 5.3.1.9). Catalysed by glucose-6-phosphate isomerase: Sputcn32_1048.
10. alpha-D-Glucose 6-phosphate <=> beta-D-Glucose 6-phosphate (R02739, EC 5.1.3.15, 5.3.1.9). Catalysed by glucose-6-phosphate 1-epimerase: Sputcn32_1588; glucose-6-phosphate isomerase: Sputcn32_1048.

## Methylcitrate cycle (module M00982, complete in this genome)
1. Oxaloacetate + Propanoyl-CoA <=> 2-Methylcitrate. 2-Methylcitrate + CoA <=> Propanoyl-CoA + Oxaloacetate + H2O (R00931, EC 2.3.3.5). Catalysed by 2-methylcitrate synthase: Sputcn32_3645.
2. 2-Methylcitrate <=> 2-Methyl-trans-aconitate. 2-Methylcitrate <=> 2-Methyl-trans-aconitate + H2O (R11263, EC 4.2.1.117). Catalysed by 2-methylcitrate dehydratase (2-methyl-trans-aconitate forming): Sputcn32_3646.
3. 2-Methyl-trans-aconitate <=> (Z)-But-2-ene-1,2,3-tricarboxylate (R11264, EC 5.3.3.-). Catalysed by 2-methylaconitate isomerase: Sputcn32_3647.
4. (Z)-But-2-ene-1,2,3-tricarboxylate <=> (2S,3R)-3-Hydroxybutane-1,2,3-tricarboxylate. (2S,3R)-3-Hydroxybutane-1,2,3-tricarboxylate <=> (Z)-But-2-ene-1,2,3-tricarboxylate + H2O (R04425, EC 4.2.1.99). Catalysed by aconitate hydratase 2 / 2-methylisocitrate dehydratase: Sputcn32_3409.
5. (2S,3R)-3-Hydroxybutane-1,2,3-tricarboxylate <=> Succinate. (2S,3R)-3-Hydroxybutane-1,2,3-tricarboxylate <=> Pyruvate + Succinate (R00409, EC 4.1.3.30). Catalysed by isocitrate/methylisocitrate lyase: Sputcn32_1239; methylisocitrate lyase: Sputcn32_3644.
6. Succinate <=> Fumarate. Quinone + Succinate <=> Hydroquinone + Fumarate (R02164, EC 1.3.5.1). Catalysed by succinate dehydrogenase flavoprotein subunit: Sputcn32_3439; succinate dehydrogenase flavoprotein subunit: Sputcn32_2271; succinate dehydrogenase iron-sulfur subunit: Sputcn32_2270; succinate dehydrogenase cytochrome b subunit: Sputcn32_2273; succinate dehydrogenase membrane anchor subunit: Sputcn32_2272; succinate dehydrogenase flavoprotein subunit: Sputcn32_0354; succinate dehydrogenase iron-sulfur subunit: Sputcn32_0353; succinate dehydrogenase subunit C: Sputcn32_0352; succinate dehydrogenase subunit D: Sputcn32_0351; succinate dehydrogenase iron-sulfur subunit: Sputcn32_3438; succinate dehydrogenase subunit C: Sputcn32_3440, Sputcn32_3441.
7. Fumarate <=> (S)-Malate. (S)-Malate <=> Fumarate + H2O (R01082, EC 4.2.1.2). Catalysed by fumarate hydratase, class I: Sputcn32_0348, Sputcn32_1807; fumarate hydratase, class II: Sputcn32_0598.
8. (S)-Malate <=> Oxaloacetate. (S)-Malate + NAD+ <=> Oxaloacetate + NADH + H+ (R00342, EC 1.1.1.37). Catalysed by malate dehydrogenase: Sputcn32_3219.

## Entner-Doudoroff pathway, glucose-6P => glyceraldehyde-3P + pyruvate (module M00008, complete in this genome)
1. beta-D-Glucose 6-phosphate <=> D-Glucono-1,5-lactone 6-phosphate. Reaction R02736 (Sputcn32_1866), as in step 1 of module M00004.
2. D-Glucono-1,5-lactone 6-phosphate <=> 6-Phospho-D-gluconate. Reaction R02035 (Sputcn32_1867), as in step 2 of module M00004.
3. 6-Phospho-D-gluconate <=> 2-Dehydro-3-deoxy-6-phospho-D-gluconate. 6-Phospho-D-gluconate <=> 2-Dehydro-3-deoxy-6-phospho-D-gluconate + H2O (R02036, EC 4.2.1.12). Catalysed by phosphogluconate dehydratase: Sputcn32_1868.
4. 2-Dehydro-3-deoxy-6-phospho-D-gluconate <=> D-Glyceraldehyde 3-phosphate + Pyruvate (R05605, EC 4.1.2.14). Catalysed by 2-dehydro-3-deoxyphosphogluconate aldolase / (4S)-4-hydroxy-2-oxoglutarate aldolase: Sputcn32_1869.

## Assimilatory sulfate reduction, sulfate => H2S (module M00176, complete in this genome)
1. Sulfate <=> Adenylyl sulfate. ATP + Sulfate <=> Diphosphate + Adenylyl sulfate (R00529, EC 2.7.7.4). Catalysed by sulfate adenylyltransferase subunit 1: Sputcn32_3042; sulfate adenylyltransferase subunit 2: Sputcn32_3043.
2. Adenylyl sulfate <=> 3'-Phosphoadenylyl sulfate. ATP + Adenylyl sulfate <=> ADP + 3'-Phosphoadenylyl sulfate (R00509, EC 2.7.1.25). Catalysed by adenylylsulfate kinase: Sputcn32_3040.
3. 3'-Phosphoadenylyl sulfate <=> Sulfite. Thioredoxin + 3'-Phosphoadenylyl sulfate <=> Thioredoxin disulfide + Sulfite + Adenosine 3',5'-bisphosphate (R02021, EC 1.8.4.8). Catalysed by phosphoadenosine phosphosulfate reductase: Sputcn32_3062.
4. Sulfite <=> Hydrogen sulfide. Hydrogen sulfide + 3 NADP+ + 3 H2O <=> Sulfite + 3 NADPH + 3 H+ (R00858, EC 1.8.1.2). Catalysed by sulfite reductase (NADPH) flavoprotein alpha-component: Sputcn32_3064; sulfite reductase (NADPH) hemoprotein beta-component: Sputcn32_3063.

## Phosphate acetyltransferase-acetate kinase pathway, acetyl-CoA => acetate (module M00579, complete in this genome)
1. Acetyl-CoA <=> Acetyl phosphate. Acetyl-CoA + Orthophosphate <=> CoA + Acetyl phosphate (R00230, EC 2.3.1.8). Catalysed by phosphate acetyltransferase: Sputcn32_2382.
2. Acetyl phosphate <=> Acetate. ATP + Acetate <=> ADP + Acetyl phosphate (R00315, EC 2.7.2.1). Catalysed by acetate kinase: Sputcn32_2381.

## Reductive pentose phosphate cycle (Calvin cycle) (module M00165, partly present)
1. CO2 + D-Ribulose 1,5-bisphosphate <=> 3-Phospho-D-glycerate. Reaction R00024. No gene is listed for this step.
2. 3-Phospho-D-glycerate <=> 3-Phospho-D-glyceroyl phosphate. ATP + 3-Phospho-D-glycerate <=> ADP + 3-Phospho-D-glyceroyl phosphate (R01512, EC 2.7.2.3). Catalysed by phosphoglycerate kinase: Sputcn32_0874.
3. 3-Phospho-D-glyceroyl phosphate <=> D-Glyceraldehyde 3-phosphate. D-Glyceraldehyde 3-phosphate + Orthophosphate + NAD+ <=> 3-Phospho-D-glyceroyl phosphate + NADH + H+ (R01061, EC 1.2.1.12). Catalysed by glyceraldehyde 3-phosphate dehydrogenase (phosphorylating): Sputcn32_1889, Sputcn32_1891.
4. D-Glyceraldehyde 3-phosphate <=> Glycerone phosphate (R01015, EC 5.3.1.1). Catalysed by triosephosphate isomerase (TIM): Sputcn32_2838.
5. D-Glyceraldehyde 3-phosphate + Glycerone phosphate <=> D-Fructose 1,6-bisphosphate. D-Fructose 1,6-bisphosphate <=> Glycerone phosphate + D-Glyceraldehyde 3-phosphate (R01068, EC 4.1.2.13). Catalysed by fructose-bisphosphate aldolase, class II: Sputcn32_0875.
6. D-Fructose 1,6-bisphosphate <=> D-Fructose 6-phosphate. D-Fructose 1,6-bisphosphate + H2O <=> D-Fructose 6-phosphate + Orthophosphate (R00762, EC 3.1.3.11). Catalysed by fructose-1,6-bisphosphatase I: Sputcn32_0676.
7. D-Fructose 6-phosphate + D-Glyceraldehyde 3-phosphate <=> D-Erythrose 4-phosphate + D-Xylulose 5-phosphate. Reaction R01067 (Sputcn32_0872), as in step 8 of module M00004.
8. D-Erythrose 4-phosphate + Glycerone phosphate <=> Sedoheptulose 1,7-bisphosphate. Sedoheptulose 1,7-bisphosphate <=> Glycerone phosphate + D-Erythrose 4-phosphate (R01829, EC 4.1.2.13). Catalysed by fructose-bisphosphate aldolase, class II: Sputcn32_0875.
9. From the product of step 7: D-Erythrose 4-phosphate + D-Fructose 6-phosphate <=> Sedoheptulose 7-phosphate + D-Glyceraldehyde 3-phosphate. Reaction R08575 (Sputcn32_1049), as in step 7 of module M00004.
10. From the product of step 8: Sedoheptulose 1,7-bisphosphate <=> Sedoheptulose 7-phosphate. Reaction R01845. No gene is listed for this step.
11. Sedoheptulose 7-phosphate + D-Glyceraldehyde 3-phosphate <=> D-Ribose 5-phosphate + D-Xylulose 5-phosphate. Reaction R01641 (Sputcn32_0872), as in step 6 of module M00004.
12. D-Ribose 5-phosphate <=> D-Ribulose 5-phosphate. Reaction R01056 (Sputcn32_2931), as in step 5 of module M00004.
13. From the product of step 11: D-Xylulose 5-phosphate <=> D-Ribulose 5-phosphate. Reaction R01529 (Sputcn32_3700), as in step 4 of module M00004.
14. D-Ribulose 5-phosphate <=> D-Ribulose 1,5-bisphosphate. ATP + D-Ribulose 5-phosphate <=> ADP + D-Ribulose 1,5-bisphosphate (R01523, EC 2.7.1.19). Catalysed by phosphoribulokinase: Sputcn32_3124.

## Reductive citrate cycle (Arnon-Buchanan cycle) (module M00173, partly present)
1. Acetyl-CoA <=> Pyruvate. Reaction R01196 or R10866. No gene is listed for this step.
2. Pyruvate <=> Phosphoenolpyruvate. ATP + Pyruvate + H2O <=> AMP + Phosphoenolpyruvate + Orthophosphate (R00199, EC 2.7.9.2). Catalysed by pyruvate, water dikinase: Sputcn32_2243.
3. Phosphoenolpyruvate <=> Oxaloacetate. Orthophosphate + Oxaloacetate <=> H2O + Phosphoenolpyruvate + CO2 (R00345, EC 4.1.1.31). Catalysed by phosphoenolpyruvate carboxylase: Sputcn32_3718.
4. Oxaloacetate <=> (S)-Malate. Reaction R00342 (Sputcn32_3219), as in step 8 of module M00982.
5. (S)-Malate <=> Fumarate. Reaction R01082 (Sputcn32_0348, Sputcn32_1807, Sputcn32_0598), as in step 7 of module M00982.
6. Fumarate <=> Succinate. Reaction R02164 (Sputcn32_3439, Sputcn32_2271, Sputcn32_2270, Sputcn32_2273, Sputcn32_2272, Sputcn32_0354, Sputcn32_0353, Sputcn32_0352, Sputcn32_0351, Sputcn32_3438, Sputcn32_3440, Sputcn32_3441), as in step 6 of module M00982.
7. Succinate <=> Succinyl-CoA. ATP + Succinate + CoA <=> ADP + Orthophosphate + Succinyl-CoA (R00405, EC 6.2.1.5). Catalysed by succinyl-CoA synthetase alpha subunit: Sputcn32_2266; succinyl-CoA synthetase beta subunit: Sputcn32_2267.
8. Succinyl-CoA <=> 2-Oxoglutarate. Reaction R01197. No gene is listed for this step.
9. 2-Oxoglutarate <=> Isocitrate. Isocitrate + NADP+ <=> 2-Oxoglutarate + CO2 + NADPH + H+ (R00267, EC 1.1.1.42). Catalysed by isocitrate dehydrogenase: Sputcn32_2230.
10. Isocitrate <=> cis-Aconitate. Isocitrate <=> cis-Aconitate + H2O (R01900, EC 4.2.1.3). Catalysed by aconitate hydratase 2 / 2-methylisocitrate dehydratase: Sputcn32_3409.
11. cis-Aconitate <=> Citrate. Citrate <=> cis-Aconitate + H2O (R01325, EC 4.2.1.3). Catalysed by aconitate hydratase 2 / 2-methylisocitrate dehydratase: Sputcn32_3409.
12. Citrate <=> (3S)-Citryl-CoA. Reaction R01322. No gene is listed for this step.
13. (3S)-Citryl-CoA <=> Oxaloacetate + Acetyl-CoA. Reaction R00354. No gene is listed for this step.

## Formaldehyde assimilation, serine pathway (module M00346, partly present)
1. Glycine <=> L-Serine. 5,10-Methylenetetrahydrofolate + Glycine + H2O <=> Tetrahydrofolate + L-Serine (R00945, EC 2.1.2.1). Catalysed by glycine hydroxymethyltransferase: Sputcn32_2780.
2. L-Serine <=> Hydroxypyruvate. L-Serine + Glyoxylate <=> Hydroxypyruvate + Glycine (R00588, EC 2.6.1.45). Catalysed by alanine-glyoxylate transaminase / serine-glyoxylate transaminase / serine-pyruvate transaminase: Sputcn32_3610.
3. Hydroxypyruvate <=> D-Glycerate. D-Glycerate + NAD+ <=> Hydroxypyruvate + NADH + H+ (R01388, EC 1.1.1.29). Catalysed by glycerate dehydrogenase: Sputcn32_0997.
4. D-Glycerate <=> 2-Phospho-D-glycerate. D-Glycerate + ATP <=> 2-Phospho-D-glycerate + ADP (R08572, EC 2.7.1.165). Catalysed by glycerate 2-kinase: Sputcn32_1470.
5. 2-Phospho-D-glycerate <=> Phosphoenolpyruvate. 2-Phospho-D-glycerate <=> Phosphoenolpyruvate + H2O (R00658, EC 4.2.1.11). Catalysed by enolase 1/2/3: Sputcn32_2757.
6. Phosphoenolpyruvate <=> Oxaloacetate. Reaction R00345 (Sputcn32_3718), as in step 3 of module M00173.
7. Oxaloacetate <=> (S)-Malate. Reaction R00342 (Sputcn32_3219), as in step 8 of module M00982.
8. (S)-Malate <=> L-Malyl-CoA. Reaction R01256. No gene is listed for this step.
9. L-Malyl-CoA <=> Glyoxylate. Reaction R00473. No gene is listed for this step.
10. Glyoxylate <=> Glycine. Reaction R00588 (Sputcn32_3610), as in step 2 of module M00346.

## Dissimilatory nitrate reduction, nitrate => ammonia (module M00530, partly present)
1. Nitrate => Nitrite. Nitrite + Acceptor + H2O <=> Nitrate + Reduced acceptor (R00798, EC 1.7.99.-). Catalysed by nitrate reductase (cytochrome): Sputcn32_1903, Sputcn32_3148; nitrate reductase (cytochrome), electron transfer subunit: Sputcn32_1904, Sputcn32_3151. Alternatively: 2 Ferrocytochrome + Nitrate <=> 2 Ferricytochrome + Nitrite + H2O (R03071, EC 1.9.6.1). Catalysed by nitrate reductase (cytochrome): Sputcn32_1903, Sputcn32_3148.
2. Nitrite <=> Ammonia. Ammonia + 2 H2O + 6 Ferricytochrome c <=> Nitrite + 6 Ferrocytochrome c + 6 H+ (R05712, EC 1.7.2.2). Catalysed by nitrite reductase (cytochrome c-552): Sputcn32_0685, Nitrite reductase (cytochrome (Sputcn32_3604).

## Further reactions
3-Hydroxypropionyl-CoA <=> Propenoyl-CoA. 3-Hydroxypropionyl-CoA <=> Propenoyl-CoA + H2O (R03045, EC 4.2.1.17). Catalysed by 3-hydroxyacyl-CoA dehydrogenase / enoyl-CoA hydratase / 3-hydroxybutyryl-CoA epimerase: Sputcn32_2459; 3-hydroxyacyl-CoA dehydrogenase / enoyl-CoA hydratase / 3-hydroxybutyryl-CoA epimerase / enoyl-CoA isomerase: Sputcn32_0013.
Propenoyl-CoA <=> Propanoyl-CoA. Propanoyl-CoA + NADP+ <=> Propenoyl-CoA + NADPH + H+ (R00919, EC 1.3.1.-). Catalysed by acrylyl-CoA reductase (NADPH): Sputcn32_3530.
Crotonoyl-CoA <=> (S)-3-Hydroxybutanoyl-CoA. (S)-3-Hydroxybutanoyl-CoA <=> Crotonoyl-CoA + H2O (R03026, EC 4.2.1.17). Catalysed by 3-hydroxyacyl-CoA dehydrogenase / enoyl-CoA hydratase / 3-hydroxybutyryl-CoA epimerase: Sputcn32_2459; 3-hydroxyacyl-CoA dehydrogenase / enoyl-CoA hydratase / 3-hydroxybutyryl-CoA epimerase / enoyl-CoA isomerase: Sputcn32_0013.
(S)-3-Hydroxybutanoyl-CoA <=> Acetoacetyl-CoA. (S)-3-Hydroxybutanoyl-CoA + NAD+ <=> Acetoacetyl-CoA + NADH + H+ (R01975, EC 1.1.1.35). Catalysed by 3-hydroxyacyl-CoA dehydrogenase / enoyl-CoA hydratase / 3-hydroxybutyryl-CoA epimerase: Sputcn32_2459; 3-hydroxyacyl-CoA dehydrogenase / enoyl-CoA hydratase / 3-hydroxybutyryl-CoA epimerase / enoyl-CoA isomerase: Sputcn32_0013.
Acetoacetyl-CoA <=> Acetyl-CoA. 2 Acetyl-CoA <=> CoA + Acetoacetyl-CoA (R00238, EC 2.3.1.16, 2.3.1.9). Catalysed by acetyl-CoA C-acetyltransferase: Sputcn32_1397; acetyl-CoA acyltransferase: Sputcn32_0012, Sputcn32_2460.
Acetaldehyde <=> Acetyl-CoA. Acetaldehyde + CoA + NAD+ <=> Acetyl-CoA + NADH + H+ (R00228, EC 1.2.1.10). Catalysed by acetaldehyde dehydrogenase / alcohol dehydrogenase: Sputcn32_1811.
Oxaloacetate + Acetyl-CoA <=> Citrate. Citrate + CoA <=> Acetyl-CoA + H2O + Oxaloacetate (R00351, EC 2.3.3.1, 2.3.3.5). Catalysed by citrate synthase: Sputcn32_2274; 2-methylcitrate synthase: Sputcn32_3645.
Isocitrate <=> Oxalosuccinate. Isocitrate + NADP+ <=> Oxalosuccinate + NADPH + H+ (R01899, EC 1.1.1.42). Catalysed by isocitrate dehydrogenase: Sputcn32_2230.
Oxalosuccinate <=> 2-Oxoglutarate. Oxalosuccinate <=> 2-Oxoglutarate + CO2 (R00268, EC 1.1.1.42). Catalysed by isocitrate dehydrogenase: Sputcn32_2230.
2-Oxoglutarate <=> L-Glutamate. L-Glutamate + NADP+ + H2O <=> 2-Oxoglutarate + Ammonia + NADPH + H+ (R00248, EC 1.4.1.13). Catalysed by glutamate synthase (NADPH) large chain: Sputcn32_1136; glutamate synthase (NADPH) small chain: Sputcn32_1135.
5-Aminopentanoate <=> 5-Oxopentanoate. 5-Aminopentanoate + 2-Oxoglutarate <=> 5-Oxopentanoate + L-Glutamate (R02274, EC 2.6.1.48). Catalysed by 4-aminobutyrate aminotransferase / (S)-3-amino-2-methylpropionate transaminase / 5-aminovalerate transaminase: Sputcn32_1100.
5-Oxopentanoate <=> Glutarate. 5-Oxopentanoate + NAD+ + H2O <=> Glutarate + NADH + H+ (R02401, EC 1.2.1.20). Catalysed by succinate-semialdehyde dehydrogenase / glutarate-semialdehyde dehydrogenase: Sputcn32_1099, Sputcn32_2946.
5-Carboxy-2-pentenoyl-CoA <=> (3S)-3-Hydroxyadipyl-CoA. 5-Carboxy-2-pentenoyl-CoA + H2O <=> (3S)-3-Hydroxyadipyl-CoA (R06942, EC 4.2.1.17). Catalysed by 3-hydroxyacyl-CoA dehydrogenase / enoyl-CoA hydratase / 3-hydroxybutyryl-CoA epimerase: Sputcn32_2459; 3-hydroxyacyl-CoA dehydrogenase / enoyl-CoA hydratase / 3-hydroxybutyryl-CoA epimerase / enoyl-CoA isomerase: Sputcn32_0013.
(3S)-3-Hydroxyadipyl-CoA <=> 3-Oxoadipyl-CoA. (3S)-3-Hydroxyadipyl-CoA + NAD+ <=> 3-Oxoadipyl-CoA + NADH + H+ (R06941, EC 1.1.1.35). Catalysed by 3-hydroxyacyl-CoA dehydrogenase / enoyl-CoA hydratase / 3-hydroxybutyryl-CoA epimerase: Sputcn32_2459; 3-hydroxyacyl-CoA dehydrogenase / enoyl-CoA hydratase / 3-hydroxybutyryl-CoA epimerase / enoyl-CoA isomerase: Sputcn32_0013.
3-Oxoadipyl-CoA <=> Succinyl-CoA. Succinyl-CoA + Acetyl-CoA <=> CoA + 3-Oxoadipyl-CoA (R00829, EC 2.3.1.16). Catalysed by acetyl-CoA acyltransferase: Sputcn32_0012, Sputcn32_2460.
Acetate <=> Acetyl-CoA. ATP + Acetate + CoA <=> AMP + Diphosphate + Acetyl-CoA (R00235, EC 6.2.1.1). Catalysed by acetyl-CoA synthetase: Sputcn32_2349.
Formate + Tetrahydrofolate <=> 10-Formyltetrahydrofolate. Tetrahydrofolate + Formate + ATP <=> ADP + Orthophosphate + 10-Formyltetrahydrofolate (R00943, EC 6.3.4.3). Catalysed by formate--tetrahydrofolate ligase: Sputcn32_3314.
10-Formyltetrahydrofolate <=> 5,10-Methenyltetrahydrofolate. 5,10-Methenyltetrahydrofolate + H2O <=> 10-Formyltetrahydrofolate + H+ (R01655, EC 3.5.4.9). Catalysed by methylenetetrahydrofolate dehydrogenase (NADP+) / methenyltetrahydrofolate cyclohydrolase: Sputcn32_1488.
5,10-Methenyltetrahydrofolate <=> 5,10-Methylenetetrahydrofolate. 5,10-Methylenetetrahydrofolate + NADP+ <=> 5,10-Methenyltetrahydrofolate + NADPH (R01220, EC 1.5.1.5). Catalysed by methylenetetrahydrofolate dehydrogenase (NADP+) / methenyltetrahydrofolate cyclohydrolase: Sputcn32_1488.
5,10-Methylenetetrahydrofolate <=> 5-Methyltetrahydrofolate. 5-Methyltetrahydrofolate + NAD+ <=> 5,10-Methylenetetrahydrofolate + NADH + H+ (R07168, EC 1.5.1.54). Catalysed by methylenetetrahydrofolate reductase (NADH): Sputcn32_0618.
(2R)-3-Sulfolactate <=> 3-Sulfopyruvate. (2R)-3-Sulfolactate + NAD+ <=> 3-Sulfopyruvate + NADH + H+ (R07136, EC 1.1.1.37). Catalysed by malate dehydrogenase: Sputcn32_3219.
L-Aspartate <=> 4-Phospho-L-aspartate. ATP + L-Aspartate <=> ADP + 4-Phospho-L-aspartate (R00480, EC 2.7.2.4). Catalysed by aspartate kinase: Sputcn32_0680, Sputcn32_2744; bifunctional aspartokinase / homoserine dehydrogenase 1: Sputcn32_2735; bifunctional aspartokinase / homoserine dehydrogenase 2: Sputcn32_0617.
4-Phospho-L-aspartate <=> L-Aspartate 4-semialdehyde. L-Aspartate 4-semialdehyde + Orthophosphate + NADP+ <=> 4-Phospho-L-aspartate + NADPH + H+ (R02291, EC 1.2.1.11). Catalysed by aspartate-semialdehyde dehydrogenase: Sputcn32_2443.
L-Ribulose 5-phosphate <=> D-Xylulose 5-phosphate (R05850, EC 5.1.3.4). Catalysed by L-ribulose-5-phosphate 4-epimerase: Sputcn32_2067.
S,S-Dimethyl-beta-propiothetin <=> Dimethyl sulfide + Acrylic acid (R02574, EC 4.4.1.3). Catalysed by dimethylpropiothetin dethiomethylase: Sputcn32_3534.
3-Oxopropanoate <=> Acetyl-CoA. 3-Oxopropanoate + CoA + NAD+ <=> Acetyl-CoA + CO2 + NADH + H+ (R00705, EC 1.2.1.18, 1.2.1.27). Catalysed by malonate-semialdehyde dehydrogenase (acetylating) / methylmalonate-semialdehyde dehydrogenase: Sputcn32_1083, Sputcn32_1398.
3-Oxopropanoate <=> Acetyl-CoA. 3-Oxopropanoate + CoA + NADP+ <=> Acetyl-CoA + CO2 + NADPH + H+ (R00706, EC 1.2.1.18). Catalysed by malonate-semialdehyde dehydrogenase (acetylating) / methylmalonate-semialdehyde dehydrogenase: Sputcn32_1083, Sputcn32_1398.
Oxaloacetate <=> Phosphoenolpyruvate. ATP + Oxaloacetate <=> ADP + Phosphoenolpyruvate + CO2 (R00341, EC 4.1.1.49). Catalysed by phosphoenolpyruvate carboxykinase (ATP): Sputcn32_3571.
(S)-Malate <=> Pyruvate + CO2. (S)-Malate + NADP+ <=> Pyruvate + CO2 + NADPH + H+ (R00216, EC 1.1.1.40). Catalysed by malate dehydrogenase (oxaloacetate-decarboxylating)(NADP+): Sputcn32_0554.
3-(Methylthio)propanoyl-CoA <=> 3-(Methylthio)acryloyl-CoA. 3-(Methylthio)propanoyl-CoA + Acceptor <=> 3-(Methylthio)acryloyl-CoA + Reduced acceptor (R11130, EC 1.3.99.41). Catalysed by 3-(methylsulfanyl)propanoyl-CoA dehydrogenase: Sputcn32_1589, Sputcn32_2035.
Thiosulfate <=> Tetrathionate. 2 Thiosulfate + 2 Ferricytochrome c <=> Tetrathionate + 2 Ferrocytochrome c (R00029, EC 1.8.2.2). Catalysed by thiosulfate dehydrogenase: Sputcn32_0624.
Nitric oxide <=> Nitrous oxide. 2 Nitric oxide + 2 Ferrocytochrome c + 2 H+ <=> Nitrous oxide + 2 Ferricytochrome c + H2O (R00294, EC 1.7.2.5). Catalysed by nitric oxide reductase subunit B: Sputcn32_3072.
Acetaldehyde <=> Acetate. Acetaldehyde + NADP+ + H2O <=> Acetate + NADPH + H+ (R00711, EC 1.2.1.-). Catalysed by aldehyde dehydrogenase: Sputcn32_0364.
Glycolate <=> Glyoxylate. Glycolate + NAD+ <=> Glyoxylate + NADH + H+ (R00717, EC 1.1.1.29). Catalysed by glycerate dehydrogenase: Sputcn32_0997.
Succinate <=> Fumarate. Succinate + 2 Ferricytochrome c <=> Fumarate + 2 Ferrocytochrome c (R13137, EC 1.3.2.4). Catalysed by fumarate reductase (cytochrome): Sputcn32_0905.
Fumarate + Acetoacetate <=> 4-Fumarylacetoacetate. Acetoacetate + Fumarate <=> 4-Fumarylacetoacetate + H2O (R01364, EC 3.7.1.2). Catalysed by fumarylacetoacetate (FAA) hydrolase: Sputcn32_1389.
(S)-Malate <=> Glyoxylate. (S)-Malate + CoA <=> Acetyl-CoA + H2O + Glyoxylate (R00472, EC 2.3.3.9). Catalysed by malate synthase: Sputcn32_1238.
Pyruvate <=> Phosphoenolpyruvate. ATP + Pyruvate <=> ADP + Phosphoenolpyruvate (R00200, EC 2.7.1.40). Catalysed by pyruvate kinase: Sputcn32_1864.
Pyruvate <=> Acetyl-CoA. Pyruvate + CoA + NAD+ <=> Acetyl-CoA + CO2 + NADH + H+ (R00209, EC 1.2.1.104). Catalysed by pyruvate dehydrogenase E1 component: Sputcn32_3417; dihydrolipoyl dehydrogenase: Sputcn32_3415; pyruvate dehydrogenase E2 component (dihydrolipoyllysine-residue acetyltransferase): Sputcn32_3416.
Pyruvate <=> Acetyl-CoA. Acetyl-CoA + Formate <=> CoA + Pyruvate (R00212, EC 2.3.1.54). Catalysed by formate C-acetyltransferase: Sputcn32_2378.
